Biosynthesis of amino acids - Chlamydia trachomatis A/HAR-13
KEGG pathway cta01230
Organism: Chlamydia trachomatis A/HAR-13 (Prokaryotes > Bacteria > Chlamydiota > Chlamydia)
Genes are placed on KEGG's reference pathway by orthology. The organism may not use every step.
Class: Pathway map

This map presents a modular architecture of the biosynthesis pathways of twenty amino acids, which may be viewed as consisting of the core part and its extensions. The core part is the KEGG module for conversion of three-carbon compounds from glyceraldehyde-3P to pyruvate, together with the pathways around serine and glycine. This KEGG module is the most conserved one in the KEGG MODULE database and is found in almost all the completely sequenced genomes. The extensions are the pathways containing the reaction modules RM001, RM033, RM032, and RM002 for biosynthesis of branched-chain amino acids (left) and basic amino acids (bottom), and the pathways for biosynthesis of histidine and aromatic amino acids (top right). It is interesting to note that the so-called essential amino acids that cannot be synthesized in human and other organisms generally appear in these extensions. Furthermore, the bottom extension of basic amino acids appears to be most divergent containing multiple pathways for lysine biosynthesis and multiple gene sets for arginine biosynthesis.

## Shikimate pathway, phosphoenolpyruvate + erythrose-4P => chorismate (module M00022, complete in this genome)
(1) Phosphoenolpyruvate + D-Erythrose 4-phosphate => 2-Dehydro-3-deoxy-D-arabino-heptonate 7-phosphate. Phosphoenolpyruvate + D-Erythrose 4-phosphate + H2O <=> 2-Dehydro-3-deoxy-D-arabino-heptonate 7-phosphate + Orthophosphate (R01826, EC 2.5.1.54). Catalysed by 3-deoxy-7-phosphoheptulonate synthase: aroG (CTA_0416).
(2) 2-Dehydro-3-deoxy-D-arabino-heptonate 7-phosphate => 3-Dehydroquinate. 2-Dehydro-3-deoxy-D-arabino-heptonate 7-phosphate <=> 3-Dehydroquinate + Orthophosphate (R03083, EC 4.2.3.4). Catalysed by 3-dehydroquinate synthase: aroB (CTA_0401).
(3) 3-Dehydroquinate => 3-Dehydroshikimate. 3-Dehydroquinate <=> 3-Dehydroshikimate + H2O (R03084, EC 4.2.1.10). Catalysed by 3-dehydroquinate dehydratase / shikimate dehydrogenase: aroE (CTA_0402).
(4) 3-Dehydroshikimate => Shikimate. Shikimate + NADP+ <=> 3-Dehydroshikimate + NADPH + H+ (R02413, EC 1.1.1.25). Catalysed by 3-dehydroquinate dehydratase / shikimate dehydrogenase: aroE.
(5) Shikimate => Shikimate 3-phosphate. ATP + Shikimate <=> ADP + Shikimate 3-phosphate (R02412, EC 2.7.1.71). Catalysed by shikimate kinase: aroL (CTA_0399).
(6) Shikimate 3-phosphate => 5-O-(1-Carboxyvinyl)-3-phosphoshikimate. Phosphoenolpyruvate + Shikimate 3-phosphate <=> Orthophosphate + 5-O-(1-Carboxyvinyl)-3-phosphoshikimate (R03460, EC 2.5.1.19). Catalysed by 3-phosphoshikimate 1-carboxyvinyltransferase: aroA (CTA_0398).
(7) 5-O-(1-Carboxyvinyl)-3-phosphoshikimate => Chorismate. 5-O-(1-Carboxyvinyl)-3-phosphoshikimate <=> Chorismate + Orthophosphate (R01714, EC 4.2.3.5). Catalysed by chorismate synthase: aroC (CTA_0400).

## Glycolysis, core module involving three-carbon compounds (module M00002, complete in this genome)
(1) Glycerone phosphate <=> D-Glyceraldehyde 3-phosphate. D-Glyceraldehyde 3-phosphate <=> Glycerone phosphate (R01015, EC 5.3.1.1). Catalysed by triosephosphate isomerase (TIM): tpiS (CTA_0355).
(2) D-Glyceraldehyde 3-phosphate <=> 3-Phospho-D-glyceroyl phosphate. D-Glyceraldehyde 3-phosphate + Orthophosphate + NAD+ <=> 3-Phospho-D-glyceroyl phosphate + NADH + H+ (R01061, EC 1.2.1.12). Catalysed by glyceraldehyde 3-phosphate dehydrogenase (phosphorylating): gapA (CTA_0554).
(3) 3-Phospho-D-glyceroyl phosphate <=> 3-Phospho-D-glycerate. ATP + 3-Phospho-D-glycerate <=> ADP + 3-Phospho-D-glyceroyl phosphate (R01512, EC 2.7.2.3). Catalysed by phosphoglycerate kinase: pgk (CTA_0754).
(4) 3-Phospho-D-glycerate <=> 2-Phospho-D-glycerate. 2-Phospho-D-glycerate <=> 3-Phospho-D-glycerate (R01518, EC 5.4.2.11). Catalysed by 2,3-bisphosphoglycerate-dependent phosphoglycerate mutase: pgmA (CTA_0784).
(5) 2-Phospho-D-glycerate <=> Phosphoenolpyruvate. 2-Phospho-D-glycerate <=> Phosphoenolpyruvate + H2O (R00658, EC 4.2.1.11). Catalysed by enolase 1/2/3: eno (CTA_0637).
(6) Phosphoenolpyruvate => Pyruvate. ATP + Pyruvate <=> ADP + Phosphoenolpyruvate (R00200, EC 2.7.1.40). Catalysed by pyruvate kinase: pykF (CTA_0360).

## Pentose phosphate pathway, non-oxidative phase, fructose-6P => ribose-5P (module M00007, complete in this genome)
(1) D-Fructose 6-phosphate + D-Glyceraldehyde 3-phosphate <=> D-Erythrose 4-phosphate + D-Xylulose 5-phosphate (R01067, EC 2.2.1.1). Catalysed by transketolase: tktB (CTA_0819).
(2) D-Erythrose 4-phosphate + D-Fructose 6-phosphate <=> Sedoheptulose 7-phosphate + D-Glyceraldehyde 3-phosphate. Sedoheptulose 7-phosphate + D-Glyceraldehyde 3-phosphate <=> D-Erythrose 4-phosphate + D-Fructose 6-phosphate (R08575, EC 2.2.1.2). Catalysed by transaldolase: tal (CTA_0335).
(3) Sedoheptulose 7-phosphate + D-Glyceraldehyde 3-phosphate <=> D-Ribose 5-phosphate + D-Xylulose 5-phosphate (R01641, EC 2.2.1.1). Catalysed by transketolase: tktB.
(4) D-Xylulose 5-phosphate <=> D-Ribulose 5-phosphate. D-Ribulose 5-phosphate <=> D-Xylulose 5-phosphate (R01529, EC 5.1.3.1). Catalysed by ribulose-phosphate 3-epimerase: araD (CTA_0128).
(5) D-Ribulose 5-phosphate <=> D-Ribose 5-phosphate. D-Ribose 5-phosphate <=> D-Ribulose 5-phosphate (R01056, EC 5.3.1.6). Catalysed by ribose 5-phosphate isomerase A: rpiA (CTA_0233).

## Lysine biosynthesis, DAP aminotransferase pathway, aspartate => lysine (module M00527, partly present)
(1) L-Aspartate => 4-Phospho-L-aspartate. ATP + L-Aspartate <=> ADP + 4-Phospho-L-aspartate (R00480, EC 2.7.2.4). Catalysed by aspartate kinase: lysC (CTA_0394).
(2) 4-Phospho-L-aspartate => L-Aspartate 4-semialdehyde. L-Aspartate 4-semialdehyde + Orthophosphate + NADP+ <=> 4-Phospho-L-aspartate + NADPH + H+ (R02291, EC 1.2.1.11). Catalysed by aspartate-semialdehyde dehydrogenase: asd (CTA_0395).
(3) L-Aspartate 4-semialdehyde => (2S,4S)-4-Hydroxy-2,3,4,5-tetrahydrodipicolinate. L-Aspartate 4-semialdehyde + Pyruvate <=> (2S,4S)-4-Hydroxy-2,3,4,5-tetrahydrodipicolinate + H2O (R10147, EC 4.3.3.7). Catalysed by 4-hydroxy-tetrahydrodipicolinate synthase: dapA (CTA_0393).
(4) (2S,4S)-4-Hydroxy-2,3,4,5-tetrahydrodipicolinate => 2,3,4,5-Tetrahydrodipicolinate. 2,3,4,5-Tetrahydrodipicolinate + NAD+ + H2O <=> (2S,4S)-4-Hydroxy-2,3,4,5-tetrahydrodipicolinate + NADH + H+ (R04198, EC 1.17.1.8). Catalysed by 4-hydroxy-tetrahydrodipicolinate reductase: dapB (CTA_0396). Alternatively: 2,3,4,5-Tetrahydrodipicolinate + NADP+ + H2O <=> (2S,4S)-4-Hydroxy-2,3,4,5-tetrahydrodipicolinate + NADPH + H+ (R04199, EC 1.17.1.8). Catalysed by 4-hydroxy-tetrahydrodipicolinate reductase: dapB.
(5) 2,3,4,5-Tetrahydrodipicolinate => LL-2,6-Diaminoheptanedioate. LL-2,6-Diaminoheptanedioate + 2-Oxoglutarate <=> 2,3,4,5-Tetrahydrodipicolinate + L-Glutamate + H2O (R07613, EC 2.6.1.83). Catalysed by LL-diaminopimelate aminotransferase: aspC (CTA_0425).
(6) LL-2,6-Diaminoheptanedioate <=> meso-2,6-Diaminoheptanedioate (R02735, EC 5.1.1.7). Catalysed by diaminopimelate epimerase: dapF (CTA_0470).
(7) meso-2,6-Diaminoheptanedioate => L-Lysine. Reaction R00451. No gene is listed for this step.

## Further reactions
Indoleglycerol phosphate => L-Tryptophan. L-Serine + Indoleglycerol phosphate <=> L-Tryptophan + D-Glyceraldehyde 3-phosphate + H2O (R02722, EC 4.2.1.20). Catalysed by tryptophan synthase alpha chain: trpA (CTA_0186); tryptophan synthase beta chain: trpB_2 (CTA_0184), trpB_1 (CTA_0185).
D-Fructose 6-phosphate <=> D-Fructose 1,6-bisphosphate. ATP + D-Fructose 6-phosphate <=> ADP + D-Fructose 1,6-bisphosphate (R00756, EC 2.7.1.11). Catalysed by 6-phosphofructokinase 1: pfkA_1 (CTA_0223).
D-Fructose 1,6-bisphosphate <=> D-Glyceraldehyde 3-phosphate. D-Fructose 1,6-bisphosphate <=> Glycerone phosphate + D-Glyceraldehyde 3-phosphate (R01068, EC 4.1.2.13). Catalysed by fructose-bisphosphate aldolase, class I: dhnA (CTA_0235).
Phenylpyruvate => L-Phenylalanine. L-Phenylalanine + 2-Oxoglutarate <=> Phenylpyruvate + L-Glutamate (R00694, EC 2.6.1.1). Catalysed by aspartate aminotransferase: tyrB (CTA_0692).
3-(4-Hydroxyphenyl)pyruvate => L-Tyrosine. L-Tyrosine + 2-Oxoglutarate <=> 3-(4-Hydroxyphenyl)pyruvate + L-Glutamate (R00734, EC 2.6.1.1). Catalysed by aspartate aminotransferase: tyrB.
L-Aspartate <=> Oxaloacetate. L-Aspartate + 2-Oxoglutarate <=> Oxaloacetate + L-Glutamate (R00355, EC 2.6.1.1). Catalysed by aspartate aminotransferase: tyrB.
Glycine <=> L-Serine. 5,10-Methylenetetrahydrofolate + Glycine + H2O <=> Tetrahydrofolate + L-Serine (R00945, EC 2.1.2.1). Catalysed by glycine hydroxymethyltransferase: glyA (CTA_0472).

## Modules complete in this genome
Shikimate pathway, phosphoenolpyruvate + erythrose-4P => chorismate (M00022)
Glycolysis, core module involving three-carbon compounds (M00002)
Pentose phosphate pathway, non-oxidative phase, fructose-6P => ribose-5P (M00007)
